Vitamin B6 metabolism - Streptococcus pyogenes Alab49 (serotype M53)
KEGG pathway stz00750
Organism: Streptococcus pyogenes Alab49 (serotype M53) (Prokaryotes > Bacteria > Bacilli > Streptococcus)
Derived from the reference map by orthology, which does not show that the pathway is active here.
Class: Metabolism > Metabolism of cofactors and vitamins

Reactions:
* Pyridoxal => Pyridoxal phosphate. ATP + Pyridoxal <=> ADP + Pyridoxal phosphate (R00174, EC 2.7.1.35). Catalysed by pyridoxine kinase: SPYALAB49_000914, SPYALAB49_001605.
* Pyridoxine => Pyridoxine phosphate. ATP + Pyridoxine <=> ADP + Pyridoxine phosphate (R01909, EC 2.7.1.35). Catalysed by pyridoxine kinase: SPYALAB49_000914, SPYALAB49_001605.
* Pyridoxamine => Pyridoxamine phosphate. ATP + Pyridoxamine <=> ADP + Pyridoxamine phosphate (R02493, EC 2.7.1.35). Catalysed by pyridoxine kinase: SPYALAB49_000914, SPYALAB49_001605.
